akk_GCF_018847015.1 (Zhangjyfree/fast-mic-manuscript): CMP phosphorylation
Organism: an organism or community that the file does not name
3 reactions and 1 gene.

- H+ + ATP + UMP <-> ADP + UDP in the cytosol. ATP:UMP phosphotransferase (EC 2.7.4.22, 2.7.4.14), encoded by NZ_CP072018_1_436. KEGG R00158; MetaNetX MNXR105118.
- H+ + ATP + CMP -> ADP + CDP in the cytosol. ATP:CMP phosphotransferase (EC 2.7.4.22, 2.7.4.14), encoded by NZ_CP072018_1_436. KEGG R00512; MetaNetX MNXR97047.
- H+ + ATP + dCMP <-> ADP + dCDP in the cytosol. ATP:dCMP phosphotransferase (EC 2.7.4.22, 2.7.4.14), encoded by NZ_CP072018_1_436. KEGG R01665; MetaNetX MNXR97053.